# Cardiolipin Biosynthesis CL(i-14:0/i-12:0/i-21:0/a-17:0)[rac] (SMP0432347)

Organism: Mus musculus
Category: Metabolite Pathway / Metabolic

## Summary
Cardiolipin (CL) is an important component of the inner mitochondrial membrane where it constitutes about 20% of the total lipid composition. It is essential for the optimal function of numerous enzymes that are involved in mitochondrial energy metabolism (Wikipedia). Cardiolipin biosynthesis occurs mainly in the mitochondria, but there also exists an alternative synthesis route for CDP-diacylglycerol that takes place in the endoplasmic reticulum. This second route may supplement this pathway. All membrane-localized enzymes are coloured dark green in the image. First, dihydroxyacetone phosphate (or glycerone phosphate) from glycolysis is used by the cytosolic enzyme glycerol-3-phosphate dehydrogenase [NAD(+)] to synthesize sn-glycerol 3-phosphate. Second, the mitochondrial outer membrane enzyme glycerol-3-phosphate acyltransferase esterifies an acyl-group to the sn-1 position of sn-glycerol 3-phosphate to form 1-acyl-sn-glycerol 3-phosphate (lysophosphatidic acid or LPA). Third, the enzyme 1-acyl-sn-glycerol-3-phosphate acyltransferase converts LPA into phosphatidic acid (PA or 1,2-diacyl-sn-glycerol 3-phosphate) by esterifying an acyl-group to the sn-2 position of the glycerol backbone. PA is then transferred to the inner mitochondrial membrane to continue cardiolipin synthesis. Fourth, magnesium-dependent phosphatidate cytidylyltransferase catalyzes the conversion of PA into CDP-diacylglycerol. Fifth, CDP-diacylglycerol--glycerol-3-phosphate 3-phosphatidyltransferase synthesizes phosphatidylglycerophosphate (PGP). Sixth, phosphatidylglycerophosphatase and protein-tyrosine phosphatase dephosphorylates PGP to form phosphatidylglycerol (PG). Last, cardiolipin synthase catalyzes the synthesis of cardiolipin by transferring a phosphatidyl group from a second CDP-diacylglycerol to PG. It requires a divalent metal cation cofactor.

## Reactions among these elements
1. Dihydroxyacetone phosphate + NADH => Glycerol 3-phosphate + NAD; enzyme: Glycerol-3-phosphate dehydrogenase [NAD(+)], cytoplasmic (Gpd1)
2. Isotetradecanoyl-CoA + Glycerol 3-phosphate => Coenzyme A + LysoPA(i-14:0/0:0); enzyme: Glycerol-3-phosphate acyltransferase
3. LysoPA(i-14:0/0:0) + Isododecanoyl-CoA => PA(i-14:0/i-12:0) + Coenzyme A; enzyme: 1-Acyl-sn-glycerol-3-phosphate acyltransferase epsilon
4. Cytidine triphosphate + PA(i-14:0/i-12:0) => Pyrophosphate + CDP-DG(i-14:0/i-12:0); enzyme: Phosphatidate cytidylyltransferase 2
5. CDP-DG(i-14:0/i-12:0) + Glycerol 3-phosphate => PGP(i-14:0/i-12:0) + Cytidine monophosphate; enzyme: CDP-diacylglycerol--glycerol-3-phosphate 3-phosphatidyltransferase, mitochondrial

## Proteins
Glycerol-3-phosphate dehydrogenase [NAD(+)], cytoplasmic (Gpd1, P13707); Glycerol-3-phosphate dehydrogenase [NAD(+)], cytoplasmic (Gpd1, Q5DTS5); 1-Acyl-sn-glycerol-3-phosphate acyltransferase epsilon (Agpat5, Q9D1E8); 1-acyl-sn-glycerol-3-phosphate acyltransferase epsilon (Agpat5, Q8CGN6); Phosphatidate cytidylyltransferase 2 (Cds2, Q99L43); Phosphatidate cytidylyltransferase 2 (Cds2, Q6NSU1); CDP-diacylglycerol--glycerol-3-phosphate 3-phosphatidyltransferase, mitochondrial (Pgs1, Q8BHF7); CDP-diacylglycerol--glycerol-3-phosphate 3-phosphatidyltransferase, mitochondrial (Pgs1, Q8R4R7); Phosphatidylglycerophosphatase and protein-tyrosine phosphatase 1 (Ptpmt1, Q66GT5); Phosphatidylglycerophosphatase and protein-tyrosine phosphatase 1 (Ptpmt1, Q9D622); Glycerol-3-phosphate acyltransferase; Cardiolipin synthase

## Genes in the diagram
Gpam, Crls1

## Metabolites
CDP-DG(i-14:0/i-12:0); CDP-DG(i-21:0/a-17:0); Coenzyme A; Cytidine monophosphate; Cytidine triphosphate; Dihydroxyacetone phosphate; Glycerol 3-phosphate; Hydrogen Ion; Isododecanoyl-CoA; Isotetradecanoyl-CoA; LysoPA(i-14:0/0:0); NAD; NADH; PA(i-14:0/i-12:0); PG(16:0/16:0); PGP(i-14:0/i-12:0); Phosphate; Pyrophosphate; Water

## References
PMID 3027100, PMID 3755721, PMID 3015943, PMID 1721057, PMID 16682971, PMID 16141072